AGORA2 Acinetobacter baumannii Naval 83: Fatty acid oxidation
Organism: Acinetobacter baumannii Naval 83
8 reactions and 12 genes.

- Acetyl-CoA + Butanoyl-CoA <=> 3-Oxohexanoyl-CoA + CoA in the cytosol. acetyl-CoA C-acyltransferase (butanoyl-CoA) (r) (EC 2.3.1.16), encoded by (ACINNAV83_RS09505 or ACINNAV83_RS17155 or ACINNAV83_RS16565 or ACINNAV83_RS17110 or ACINNAV83_RS12435) or (ACINNAV83_RS10585 or ACINNAV83_RS17155 or ACINNAV83_RS17110 or ACINNAV83_RS20425 or ACINNAV83_RS16565 or ACINNAV83_RS12435 or ACINNAV83_RS20230 or ACINNAV83_RS22175 or ACINNAV83_RS09505).
- Acetyl-CoA + Hexanoyl-CoA (n-C6:0CoA) <=> 3-Oxooctanoyl-CoA + CoA in the cytosol. acetyl-CoA C-acyltransferase (hexanoyl-CoA) (r) (EC 2.3.1.16), encoded by ACINNAV83_RS17155 or ACINNAV83_RS09505 or ACINNAV83_RS12435 or ACINNAV83_RS17110 or ACINNAV83_RS16565.
- Acetyl-CoA + Octanoyl-CoA (n-C8:0CoA) <=> 3-Oxodecanoyl-CoA + CoA in the cytosol. acetyl-CoA C-acyltransferase (octanoyl-CoA) (r) (EC 2.3.1.16), encoded by ACINNAV83_RS17110 or ACINNAV83_RS16565 or ACINNAV83_RS12435 or ACINNAV83_RS17155 or ACINNAV83_RS09505.
- Acetyl-CoA + Decanoyl-CoA (n-C10:0CoA) <=> 3-Oxododecanoyl-CoA + CoA in the cytosol. acetyl-CoA C-acyltransferase (decanoyl-CoA) (r) (EC 2.3.1.16), encoded by ACINNAV83_RS12435 or ACINNAV83_RS16565 or ACINNAV83_RS17110 or ACINNAV83_RS09505 or ACINNAV83_RS17155.
- Acetyl-CoA + Dodecanoyl-CoA (n-C12:0CoA) <=> 3-Oxotetradecanoyl-CoA + CoA in the cytosol. acetyl-CoA C-acyltransferase (dodecanoyl-CoA) (r) (EC 2.3.1.16), encoded by ACINNAV83_RS09505 or ACINNAV83_RS17155 or ACINNAV83_RS16565 or ACINNAV83_RS17110 or ACINNAV83_RS12435.
- Acetyl-CoA + Tetradecanoyl-CoA (n-C14:0CoA) <=> 3-oxopalmitoyl-CoA(4-) + CoA in the cytosol. acetyl-CoA C-acyltransferase (tetradecanoyl-CoA) (r) (EC 2.3.1.16), encoded by ACINNAV83_RS12435 or ACINNAV83_RS17110 or ACINNAV83_RS16565 or ACINNAV83_RS17155 or ACINNAV83_RS09505.
- acyl carrier protein + Acetyl-CoA <=> Acetyl-ACP + CoA in the cytosol. Acetyl Coenzyme A Acp Transacylase (EC 2.3.1.38), encoded by ACINNAV83_RS07975 and unknown gene.
- acyl carrier protein + Malonyl-CoA <=> CoA + Malonyl-[acyl-carrier protein] in the cytosol. Malonyl Coenzyme A-Acp Transacylase (EC 2.3.1.85), encoded by ACINNAV83_RS22545 or ACINNAV83_RS14895.